# Biosynthesis of secondary metabolites - Cryptococcus gattii (part 1 of 3)
KEGG pathway cgi01110
Organism: Cryptococcus gattii (Eukaryotes > Fungi > Basidiomycetes > Tremellomycetes)
Genes are placed on KEGG's reference pathway by orthology. The organism may not use every step.
Class: Pathway map

## Ergocalciferol biosynthesis, FPP => ergosterol/ergocalciferol (module M00102, complete in this genome)
1) trans,trans-Farnesyl diphosphate <=> Presqualene diphosphate. 2 trans,trans-Farnesyl diphosphate <=> Diphosphate + Presqualene diphosphate (R00702, EC 2.5.1.21). Catalysed by farnesyl-diphosphate farnesyltransferase: CGB_C8220W.
2) Presqualene diphosphate <=> Squalene. Presqualene diphosphate + NADPH + H+ <=> Diphosphate + Squalene + NADP+ (R02872, EC 2.5.1.21). Catalysed by farnesyl-diphosphate farnesyltransferase: CGB_C8220W.
3) Squalene <=> (S)-2,3-Epoxysqualene. Squalene + Oxygen + [Reduced NADPH---hemoprotein reductase] <=> (S)-2,3-Epoxysqualene + [Oxidized NADPH---hemoprotein reductase] + H2O (R02874, EC 1.14.14.17). Catalysed by squalene monooxygenase: CGB_I0350C.
4) (S)-2,3-Epoxysqualene <=> Lanosterol (R03199, EC 5.4.99.7). Catalysed by lanosterol synthase: CGB_D5080W.
5) Lanosterol <=> 4,4-Dimethyl-5alpha-cholesta-8,14,24-trien-3beta-ol. Lanosterol + 3 [Reduced NADPH---hemoprotein reductase] + 3 Oxygen <=> 4,4-Dimethyl-5alpha-cholesta-8,14,24-trien-3beta-ol + Formate + 3 [Oxidized NADPH---hemoprotein reductase] + 4 H2O (R05640, EC 1.14.14.154). Catalysed by sterol 14alpha-demethylase: CGB_B0330W.
6) 4,4-Dimethyl-5alpha-cholesta-8,14,24-trien-3beta-ol <=> 14-Demethyllanosterol. 14-Demethyllanosterol + NADP+ <=> 4,4-Dimethyl-5alpha-cholesta-8,14,24-trien-3beta-ol + NADPH + H+ (R05639, EC 1.3.1.70). Catalysed by Delta14-sterol reductase: CGB_B1300C.
7) 14-Demethyllanosterol <=> 4alpha-Methylzymosterol-4-carboxylate. 14-Demethyllanosterol + 6 Ferrocytochrome b5 + 3 Oxygen + 6 H+ <=> 4alpha-Methylzymosterol-4-carboxylate + 6 Ferricytochrome b5 + 4 H2O (R07509, EC 1.14.18.9). Catalysed by methylsterol monooxygenase: CGB_C3480W.
8) 4alpha-Methylzymosterol-4-carboxylate <=> 3-Keto-4-methylzymosterol. 4alpha-Methylzymosterol-4-carboxylate + NADP+ <=> 3-Keto-4-methylzymosterol + NADPH + H+ + CO2 (R07494, EC 1.1.1.170). Catalysed by sterol-4alpha-carboxylate 3-dehydrogenase (decarboxylating): CGB_D9350C.
9) 3-Keto-4-methylzymosterol <=> 4alpha-Methylzymosterol. 3-Keto-4-methylzymosterol + NADPH + H+ <=> 4alpha-Methylzymosterol + NADP+ (R07495, EC 1.1.1.270). Catalysed by 3-keto steroid reductase: CGB_D5570C.
10) 4alpha-Methylzymosterol <=> 4alpha-Carboxy-5alpha-cholesta-8,24-dien-3beta-ol. 4alpha-Methylzymosterol + 6 Ferrocytochrome b5 + 3 Oxygen + 6 H+ <=> 4alpha-Carboxy-5alpha-cholesta-8,24-dien-3beta-ol + 6 Ferricytochrome b5 + 4 H2O (R12403, EC 1.14.18.9). Catalysed by methylsterol monooxygenase: CGB_C3480W.
11) 4alpha-Carboxy-5alpha-cholesta-8,24-dien-3beta-ol <=> Zymosterone. 4alpha-Carboxy-5alpha-cholesta-8,24-dien-3beta-ol + NADP+ <=> Zymosterone + NADPH + H+ + CO2 (R12404, EC 1.1.1.170). Catalysed by sterol-4alpha-carboxylate 3-dehydrogenase (decarboxylating): CGB_D9350C.
12) Zymosterone <=> Zymosterol. Zymosterone + NADPH + H+ <=> Zymosterol + NADP+ (R12405, EC 1.1.1.270). Catalysed by 3-keto steroid reductase: CGB_D5570C.
13) Zymosterol <=> Fecosterol. S-Adenosyl-L-methionine + Zymosterol <=> S-Adenosyl-L-homocysteine + Fecosterol (R04427, EC 2.1.1.41). Catalysed by sterol 24-C-methyltransferase: CGB_A3260C.
14) Fecosterol <=> Episterol (R07497). Catalysed by C-8 sterol isomerase: CGB_A9650C.
15) Episterol <=> 5-Dehydroepisterol. Episterol + 2 Ferrocytochrome b5 + Oxygen + 2 H+ <=> 5-Dehydroepisterol + 2 Ferricytochrome b5 + 2 H2O (R07491, EC 1.14.19.20). Catalysed by Delta7-sterol 5-desaturase: CGB_A5290W.
16) 5-Dehydroepisterol <=> Ergosta-5,7,22,24(28)-tetraen-3beta-ol. 5-Dehydroepisterol + NADPH + H+ + Oxygen <=> Ergosta-5,7,22,24(28)-tetraen-3beta-ol + NADP+ + 2 H2O (R07506, EC 1.14.19.41). Catalysed by sterol 22-desaturase: CGB_F1500C.
17) Ergosta-5,7,22,24(28)-tetraen-3beta-ol <=> Ergosterol. Ergosterol + NADP+ <=> Ergosta-5,7,22,24(28)-tetraen-3beta-ol + NADPH + H+ (R05641, EC 1.3.1.71). Catalysed by Delta24(24(1))-sterol reductase: CGB_C6580C.
18) Ergosterol => Vitamin D2. Ergosterol + hn <=> Vitamin D2 (R03677). Non-enzymatic.

## Valine/isoleucine biosynthesis, pyruvate => valine / 2-oxobutanoate => isoleucine (module M00019, complete in this genome)
1) Pyruvate <=> (S)-2-Acetolactate. (S)-2-Acetolactate + CO2 <=> 2 Pyruvate (R00226, EC 2.2.1.6). Catalysed by acetolactate synthase I/II/III large subunit: CGB_B2830W; acetolactate synthase I/III small subunit: CGB_N2230C.
2) (S)-2-Acetolactate <=> 3-Hydroxy-3-methyl-2-oxobutanoic acid (R05071, EC 1.1.1.86). Catalysed by ketol-acid reductoisomerase: CGB_F3300C.
3) 3-Hydroxy-3-methyl-2-oxobutanoic acid <=> (R)-2,3-Dihydroxy-3-methylbutanoate. (R)-2,3-Dihydroxy-3-methylbutanoate + NADP+ <=> 3-Hydroxy-3-methyl-2-oxobutanoic acid + NADPH + H+ (R04440, EC 1.1.1.86). Catalysed by ketol-acid reductoisomerase: CGB_F3300C.
* Alternative to steps 2-3: (S)-2-Acetolactate => (R)-2,3-Dihydroxy-3-methylbutanoate. (R)-2,3-Dihydroxy-3-methylbutanoate + NADP+ <=> (S)-2-Acetolactate + NADPH + H+ (R04439, EC 1.1.1.86). Catalysed by ketol-acid reductoisomerase: CGB_F3300C.
4) (R)-2,3-Dihydroxy-3-methylbutanoate <=> 3-Methyl-2-oxobutanoic acid. (R)-2,3-Dihydroxy-3-methylbutanoate <=> 3-Methyl-2-oxobutanoic acid + H2O (R04441, EC 4.2.1.9). Catalysed by dihydroxy-acid dehydratase: CGB_L1530C.
5) 3-Methyl-2-oxobutanoic acid <=> L-Valine. L-Valine + 2-Oxoglutarate <=> 3-Methyl-2-oxobutanoic acid + L-Glutamate (R01214, EC 2.6.1.42). Catalysed by branched-chain amino acid aminotransferase: CGB_L3730W, CGB_N1380W.
6) New starting compound: 2-Oxobutanoate <=> (S)-2-Aceto-2-hydroxybutanoate. Pyruvate + 2-Oxobutanoate <=> (S)-2-Aceto-2-hydroxybutanoate + CO2 (R08648, EC 2.2.1.6). Catalysed by acetolactate synthase I/II/III large subunit: CGB_B2830W; acetolactate synthase I/III small subunit: CGB_N2230C.
7) (S)-2-Aceto-2-hydroxybutanoate <=> (R)-3-Hydroxy-3-methyl-2-oxopentanoate (R05069, EC 1.1.1.86). Catalysed by ketol-acid reductoisomerase: CGB_F3300C.
8) (R)-3-Hydroxy-3-methyl-2-oxopentanoate <=> (R)-2,3-Dihydroxy-3-methylpentanoate. (R)-2,3-Dihydroxy-3-methylpentanoate + NADP+ <=> (R)-3-Hydroxy-3-methyl-2-oxopentanoate + NADPH + H+ (R05068, EC 1.1.1.86). Catalysed by ketol-acid reductoisomerase: CGB_F3300C.
9) (R)-2,3-Dihydroxy-3-methylpentanoate <=> (S)-3-Methyl-2-oxopentanoic acid. (R)-2,3-Dihydroxy-3-methylpentanoate <=> (S)-3-Methyl-2-oxopentanoic acid + H2O (R05070, EC 4.2.1.9). Catalysed by dihydroxy-acid dehydratase: CGB_L1530C.
10) (S)-3-Methyl-2-oxopentanoic acid <=> L-Isoleucine. L-Isoleucine + 2-Oxoglutarate <=> (S)-3-Methyl-2-oxopentanoic acid + L-Glutamate (R02199, EC 2.6.1.42). Catalysed by branched-chain amino acid aminotransferase: CGB_L3730W, CGB_N1380W.

## Histidine biosynthesis, PRPP => histidine (module M00026, complete in this genome)
1) 5-Phospho-alpha-D-ribose 1-diphosphate <=> 1-(5-Phospho-D-ribosyl)-ATP. 1-(5-Phospho-D-ribosyl)-ATP + Diphosphate <=> ATP + 5-Phospho-alpha-D-ribose 1-diphosphate (R01071, EC 2.4.2.17). Catalysed by ATP phosphoribosyltransferase: CGB_D3720W.
2) 1-(5-Phospho-D-ribosyl)-ATP <=> Phosphoribosyl-AMP. 1-(5-Phospho-D-ribosyl)-ATP + H2O <=> Phosphoribosyl-AMP + Diphosphate (R04035, EC 3.6.1.31). Catalysed by phosphoribosyl-ATP pyrophosphohydrolase / phosphoribosyl-AMP cyclohydrolase / histidinol dehydrogenase: CGB_I0340C.
3) Phosphoribosyl-AMP <=> 5-(5-Phospho-D-ribosylaminoformimino)-1-(5-phosphoribosyl)-imidazole-4-carboxamide. Phosphoribosyl-AMP + H2O <=> 5-(5-Phospho-D-ribosylaminoformimino)-1-(5-phosphoribosyl)-imidazole-4-carboxamide (R04037, EC 3.5.4.19). Catalysed by phosphoribosyl-ATP pyrophosphohydrolase / phosphoribosyl-AMP cyclohydrolase / histidinol dehydrogenase: CGB_I0340C.
4) 5-(5-Phospho-D-ribosylaminoformimino)-1-(5-phosphoribosyl)-imidazole-4-carboxamide <=> N-(5'-Phospho-D-1'-ribulosylformimino)-5-amino-1-(5''-phospho-D-ribosyl)-4-imidazolecarboxamide (R04640, EC 5.3.1.16). Catalysed by phosphoribosylformimino-5-aminoimidazole carboxamide ribotide isomerase: CGB_B6230W.
5) N-(5'-Phospho-D-1'-ribulosylformimino)-5-amino-1-(5''-phospho-D-ribosyl)-4-imidazolecarboxamide <=> D-erythro-1-(Imidazol-4-yl)glycerol 3-phosphate. N-(5'-Phospho-D-1'-ribulosylformimino)-5-amino-1-(5''-phospho-D-ribosyl)-4-imidazolecarboxamide + L-Glutamine <=> D-erythro-1-(Imidazol-4-yl)glycerol 3-phosphate + 1-(5'-Phosphoribosyl)-5-amino-4-imidazolecarboxamide + L-Glutamate (R04558, EC 4.3.2.10). Catalysed by imidazole glycerol-phosphate synthase: CGB_A8310C.
6) D-erythro-1-(Imidazol-4-yl)glycerol 3-phosphate <=> 3-(Imidazol-4-yl)-2-oxopropyl phosphate. D-erythro-1-(Imidazol-4-yl)glycerol 3-phosphate <=> 3-(Imidazol-4-yl)-2-oxopropyl phosphate + H2O (R03457, EC 4.2.1.19). Catalysed by imidazoleglycerol-phosphate dehydratase: CGB_L1640W.
7) 3-(Imidazol-4-yl)-2-oxopropyl phosphate <=> L-Histidinol phosphate. L-Histidinol phosphate + 2-Oxoglutarate <=> 3-(Imidazol-4-yl)-2-oxopropyl phosphate + L-Glutamate (R03243, EC 2.6.1.9). Catalysed by histidinol-phosphate aminotransferase: CGB_A3330W.
8) L-Histidinol phosphate <=> L-Histidinol. L-Histidinol phosphate + H2O <=> L-Histidinol + Orthophosphate (R03013, EC 3.1.3.15). Catalysed by histidinol-phosphatase (PHP family): CGB_C7090W.
9) L-Histidinol <=> L-Histidinal. L-Histidinol + NAD+ <=> L-Histidinal + NADH + H+ (R03012, EC 1.1.1.23). Catalysed by phosphoribosyl-ATP pyrophosphohydrolase / phosphoribosyl-AMP cyclohydrolase / histidinol dehydrogenase: CGB_I0340C.
10) L-Histidinal <=> L-Histidine. L-Histidinal + H2O + NAD+ <=> L-Histidine + NADH + H+ (R01163, EC 1.1.1.23). Catalysed by phosphoribosyl-ATP pyrophosphohydrolase / phosphoribosyl-AMP cyclohydrolase / histidinol dehydrogenase: CGB_I0340C.

## Heme biosynthesis, animals and fungi, glycine => heme (module M00868, complete in this genome)
1) Glycine <=> 5-Aminolevulinate. Succinyl-CoA + Glycine <=> 5-Aminolevulinate + CoA + CO2 (R00830, EC 2.3.1.37). Catalysed by 5-aminolevulinate synthase: CGB_A1710W.
2) 5-Aminolevulinate <=> Porphobilinogen. 2 5-Aminolevulinate <=> Porphobilinogen + 2 H2O (R00036, EC 4.2.1.24). Catalysed by porphobilinogen synthase: CGB_B4190W.
3) Porphobilinogen <=> Hydroxymethylbilane. 4 Porphobilinogen + H2O <=> Hydroxymethylbilane + 4 Ammonia (R00084, EC 2.5.1.61). Catalysed by hydroxymethylbilane synthase: phorphobilinogen deaminase (CGB_C3350W).
4) Hydroxymethylbilane <=> Uroporphyrinogen III. Hydroxymethylbilane <=> Uroporphyrinogen III + H2O (R03165, EC 4.2.1.75). Catalysed by uroporphyrinogen-III synthase: CGB_K1330C.
5) Uroporphyrinogen III <=> Coproporphyrinogen III. Uroporphyrinogen III <=> Coproporphyrinogen III + 4 CO2 (R03197, EC 4.1.1.37). Catalysed by uroporphyrinogen decarboxylase: CGB_B9680W.
6) Coproporphyrinogen III <=> Protoporphyrinogen IX. Coproporphyrinogen III + Oxygen <=> Protoporphyrinogen IX + 2 CO2 + 2 H2O (R03220, EC 1.3.3.3). Catalysed by coproporphyrinogen III oxidase: CGB_E1210C.
7) Protoporphyrinogen IX <=> Protoporphyrin. Protoporphyrinogen IX + 3 Oxygen <=> Protoporphyrin + 3 Hydrogen peroxide (R03222, EC 1.3.3.4). Catalysed by protoporphyrinogen/coproporphyrinogen III oxidase: CGB_G1250W.
8) Protoporphyrin <=> Heme. Protoporphyrin + Fe2+ <=> Heme + 2 H+ (R00310, EC 4.98.1.1). Catalysed by protoporphyrin/coproporphyrin ferrochelatase: CGB_F4370W.

## Shikimate pathway, phosphoenolpyruvate + erythrose-4P => chorismate (module M00022, complete in this genome)
1) Phosphoenolpyruvate + D-Erythrose 4-phosphate <=> 2-Dehydro-3-deoxy-D-arabino-heptonate 7-phosphate. Phosphoenolpyruvate + D-Erythrose 4-phosphate + H2O <=> 2-Dehydro-3-deoxy-D-arabino-heptonate 7-phosphate + Orthophosphate (R01826, EC 2.5.1.54). Catalysed by 3-deoxy-7-phosphoheptulonate synthase: CGB_C6250C, CGB_D0170C, CGB_I1700C.
2) 2-Dehydro-3-deoxy-D-arabino-heptonate 7-phosphate <=> 3-Dehydroquinate. 2-Dehydro-3-deoxy-D-arabino-heptonate 7-phosphate <=> 3-Dehydroquinate + Orthophosphate (R03083, EC 4.2.3.4). Catalysed by pentafunctional AROM polypeptide: CGB_B5500W.
3) 3-Dehydroquinate <=> 3-Dehydroshikimate. 3-Dehydroquinate <=> 3-Dehydroshikimate + H2O (R03084, EC 4.2.1.10). Catalysed by pentafunctional AROM polypeptide: CGB_B5500W.
4) 3-Dehydroshikimate <=> Shikimate. Shikimate + NADP+ <=> 3-Dehydroshikimate + NADPH + H+ (R02413, EC 1.1.1.25). Catalysed by pentafunctional AROM polypeptide: CGB_B5500W.
5) Shikimate <=> Shikimate 3-phosphate. ATP + Shikimate <=> ADP + Shikimate 3-phosphate (R02412, EC 2.7.1.71). Catalysed by pentafunctional AROM polypeptide: CGB_B5500W.
6) Shikimate 3-phosphate <=> 5-O-(1-Carboxyvinyl)-3-phosphoshikimate. Phosphoenolpyruvate + Shikimate 3-phosphate <=> Orthophosphate + 5-O-(1-Carboxyvinyl)-3-phosphoshikimate (R03460, EC 2.5.1.19). Catalysed by pentafunctional AROM polypeptide: CGB_B5500W.
7) 5-O-(1-Carboxyvinyl)-3-phosphoshikimate <=> Chorismate. 5-O-(1-Carboxyvinyl)-3-phosphoshikimate <=> Chorismate + Orthophosphate (R01714, EC 4.2.3.5). Catalysed by chorismate synthase: CGB_L3320C.

## Tryptophan biosynthesis, chorismate => tryptophan (module M00023, complete in this genome)
1) Chorismate <=> Anthranilate. Chorismate + Ammonia <=> Anthranilate + Pyruvate + H2O (R00985, EC 4.1.3.27). Catalysed by anthranilate synthase component I: CGB_F2090W; anthranilate synthase / indole-3-glycerol phosphate synthase / phosphoribosylanthranilate isomerase: CGB_H1160W. Alternatively: Chorismate + L-Glutamine <=> Anthranilate + Pyruvate + L-Glutamate (R00986, EC 4.1.3.27). Catalysed by anthranilate synthase component I: CGB_F2090W; anthranilate synthase / indole-3-glycerol phosphate synthase / phosphoribosylanthranilate isomerase: CGB_H1160W.
2) Anthranilate <=> N-(5-Phospho-D-ribosyl)anthranilate. N-(5-Phospho-D-ribosyl)anthranilate + Diphosphate <=> Anthranilate + 5-Phospho-alpha-D-ribose 1-diphosphate (R01073, EC 2.4.2.18). Catalysed by anthranilate phosphoribosyltransferase: CGB_A9290C.
3) N-(5-Phospho-D-ribosyl)anthranilate <=> 1-(2-Carboxyphenylamino)-1-deoxy-D-ribulose 5-phosphate (R03509, EC 5.3.1.24). Catalysed by anthranilate synthase / indole-3-glycerol phosphate synthase / phosphoribosylanthranilate isomerase: CGB_H1160W.
4) 1-(2-Carboxyphenylamino)-1-deoxy-D-ribulose 5-phosphate <=> Indoleglycerol phosphate. 1-(2-Carboxyphenylamino)-1-deoxy-D-ribulose 5-phosphate <=> Indoleglycerol phosphate + CO2 + H2O (R03508, EC 4.1.1.48). Catalysed by anthranilate synthase / indole-3-glycerol phosphate synthase / phosphoribosylanthranilate isomerase: CGB_H1160W.
5) Indoleglycerol phosphate <=> L-Tryptophan. L-Serine + Indoleglycerol phosphate <=> L-Tryptophan + D-Glyceraldehyde 3-phosphate + H2O (R02722, EC 4.2.1.20). Catalysed by tryptophan synthase: CGB_A7080C.

## Glyoxylate cycle (module M00012, complete in this genome)
1) Acetyl-CoA + Oxaloacetate <=> Citrate. Citrate + CoA <=> Acetyl-CoA + H2O + Oxaloacetate (R00351, EC 2.3.3.1). Catalysed by citrate synthase: CGB_B0530W.
2) Citrate <=> cis-Aconitate. Citrate <=> cis-Aconitate + H2O (R01325, EC 4.2.1.3). Catalysed by aconitate hydratase: CGB_D5170C, CGB_G4520C.
3) cis-Aconitate <=> Isocitrate. Isocitrate <=> cis-Aconitate + H2O (R01900, EC 4.2.1.3). Catalysed by aconitate hydratase: CGB_D5170C, CGB_G4520C.
4) Isocitrate <=> Glyoxylate. Isocitrate <=> Succinate + Glyoxylate (R00479, EC 4.1.3.1). Catalysed by isocitrate/methylisocitrate lyase: CGB_I4430C.
5) Acetyl-CoA + Glyoxylate <=> (S)-Malate. (S)-Malate + CoA <=> Acetyl-CoA + H2O + Glyoxylate (R00472, EC 2.3.3.9). Catalysed by malate synthase: CGB_L3620W.
6) (S)-Malate <=> Oxaloacetate. (S)-Malate + NAD+ <=> Oxaloacetate + NADH + H+ (R00342, EC 1.1.1.37). Catalysed by malate dehydrogenase: CGB_G1590C, CGB_G2280C.

## Threonine biosynthesis, aspartate => homoserine => threonine (module M00018, complete in this genome)
1) L-Aspartate <=> 4-Phospho-L-aspartate. ATP + L-Aspartate <=> ADP + 4-Phospho-L-aspartate (R00480, EC 2.7.2.4). Catalysed by aspartate kinase: CGB_H3050C.
2) 4-Phospho-L-aspartate <=> L-Aspartate 4-semialdehyde. L-Aspartate 4-semialdehyde + Orthophosphate + NADP+ <=> 4-Phospho-L-aspartate + NADPH + H+ (R02291, EC 1.2.1.11). Catalysed by aspartate-semialdehyde dehydrogenase: CGB_B3040C.
3) L-Aspartate 4-semialdehyde <=> L-Homoserine. L-Homoserine + NAD+ <=> L-Aspartate 4-semialdehyde + NADH + H+ (R01773, EC 1.1.1.3). Catalysed by homoserine dehydrogenase: CGB_I2690W. Alternatively: L-Homoserine + NADP+ <=> L-Aspartate 4-semialdehyde + NADPH + H+ (R01775, EC 1.1.1.3). Catalysed by homoserine dehydrogenase: CGB_I2690W.
4) L-Homoserine <=> O-Phospho-L-homoserine. ATP + L-Homoserine <=> ADP + O-Phospho-L-homoserine (R01771, EC 2.7.1.39). Catalysed by homoserine kinase: CGB_H5320C.
5) O-Phospho-L-homoserine <=> L-Threonine. O-Phospho-L-homoserine + H2O <=> L-Threonine + Orthophosphate (R01466, EC 4.2.3.1). Catalysed by threonine synthase: CGB_B6540C.

## Leucine biosynthesis, 2-oxoisovalerate => 2-oxoisocaproate (module M00432, complete in this genome)
1) 3-Methyl-2-oxobutanoic acid + Acetyl-CoA <=> alpha-Isopropylmalate. alpha-Isopropylmalate + CoA <=> Acetyl-CoA + 3-Methyl-2-oxobutanoic acid + H2O (R01213, EC 2.3.3.13). Catalysed by 2-isopropylmalate synthase: CGB_L1520C.
2) alpha-Isopropylmalate <=> (2R,3S)-3-Isopropylmalate. alpha-Isopropylmalate <=> 2-Isopropylmaleate + H2O (R03968, EC 4.2.1.33). Catalysed by 3-isopropylmalate dehydratase: CGB_B2610W. Then: (2R,3S)-3-Isopropylmalate <=> 2-Isopropylmaleate + H2O (R04001, EC 4.2.1.33). Catalysed by 3-isopropylmalate dehydratase: CGB_B2610W.
3) (2R,3S)-3-Isopropylmalate => 4-Methyl-2-oxopentanoate. (2R,3S)-3-Isopropylmalate + NAD+ <=> (2S)-2-Isopropyl-3-oxosuccinate + NADH + H+ (R04426, EC 1.1.1.85). Catalysed by 3-isopropylmalate dehydrogenase: CGB_A4450W. Then: 4-Methyl-2-oxopentanoate + CO2 <=> (2S)-2-Isopropyl-3-oxosuccinate (R01652). Non-enzymatic.

## C10-C20 isoprenoid biosynthesis, non-plant eukaryotes (module M00367, complete in this genome)
1) Dimethylallyl diphosphate + Isopentenyl diphosphate <=> Geranyl diphosphate. Dimethylallyl diphosphate + Isopentenyl diphosphate <=> Diphosphate + Geranyl diphosphate (R01658, EC 2.5.1.1). Catalysed by farnesyl diphosphate synthase: CGB_E6090C; geranylgeranyl diphosphate synthase, type III: CGB_H0490C.
2) Geranyl diphosphate + Isopentenyl diphosphate <=> trans,trans-Farnesyl diphosphate. Geranyl diphosphate + Isopentenyl diphosphate <=> Diphosphate + trans,trans-Farnesyl diphosphate (R02003, EC 2.5.1.10). Catalysed by farnesyl diphosphate synthase: CGB_E6090C; geranylgeranyl diphosphate synthase, type III: CGB_H0490C.
3) trans,trans-Farnesyl diphosphate + Isopentenyl diphosphate <=> Geranylgeranyl diphosphate. trans,trans-Farnesyl diphosphate + Isopentenyl diphosphate <=> Diphosphate + Geranylgeranyl diphosphate (R02061, EC 2.5.1.29). Catalysed by geranylgeranyl diphosphate synthase, type III: CGB_H0490C.

## Photorespiration (module M00532, partly present)
1) D-Ribulose 1,5-bisphosphate <=> 2-Phosphoglycolate + 3-Phospho-D-glycerate. Reaction R03140. No gene is listed for this step.
2) 2-Phosphoglycolate <=> Glycolate. Reaction R01334. No gene is listed for this step.
3) Glycolate + Oxygen <=> Glyoxylate + Hydrogen peroxide (R00475, EC 1.1.3.15). Catalysed by (S)-2-hydroxy-acid oxidase: CGB_D4500W.
4) Hydrogen peroxide <=> Oxygen. 2 Hydrogen peroxide <=> Oxygen + 2 H2O (R00009, EC 1.11.1.6). Catalysed by catalase: CGB_D0440W, CGB_D0720W, CGB_J0620W.
5) From the product of step 3: Glyoxylate + L-Glutamate <=> 2-Oxoglutarate + Glycine. Glycine + 2-Oxoglutarate <=> Glyoxylate + L-Glutamate (R00372, EC 2.6.1.44). Catalysed by alanine-glyoxylate transaminase / serine-glyoxylate transaminase / serine-pyruvate transaminase: CGB_D1540C.
* Alternative to step 5: Glyoxylate => Glycine. L-Alanine + Glyoxylate <=> Pyruvate + Glycine (R00369, EC 2.6.1.44). Catalysed by alanine-glyoxylate transaminase / serine-glyoxylate transaminase / serine-pyruvate transaminase: CGB_D1540C.
6) Glycine <=> L-Serine. 5,10-Methylenetetrahydrofolate + Glycine + H2O <=> Tetrahydrofolate + L-Serine (R00945, EC 2.1.2.1). Catalysed by glycine hydroxymethyltransferase: CGB_D9390C.
7) L-Serine + Glyoxylate <=> Hydroxypyruvate + Glycine (R00588, EC 2.6.1.45). Catalysed by alanine-glyoxylate transaminase / serine-glyoxylate transaminase / serine-pyruvate transaminase: CGB_D1540C.
8) Hydroxypyruvate <=> D-Glycerate. D-Glycerate + NAD+ <=> Hydroxypyruvate + NADH + H+ (R01388, EC 1.1.1.26, 1.1.1.81). Catalysed by glyoxylate reductase: CGB_A9500C, CGB_C4310W; glyoxylate/hydroxypyruvate reductase: CGB_C4210C. Alternatively: D-Glycerate + NADP+ <=> Hydroxypyruvate + NADPH + H+ (R01392, EC 1.1.1.79, 1.1.1.81). Catalysed by glyoxylate/hydroxypyruvate reductase: CGB_C4210C.
9) D-Glycerate <=> 3-Phospho-D-glycerate. ATP + D-Glycerate <=> ADP + 3-Phospho-D-glycerate (R01514, EC 2.7.1.31). Catalysed by D-glycerate 3-kinase: CGB_H0610C.
10) From the product of step 7: Glycine <=> Ammonia. Glycine + Tetrahydrofolate + NAD+ <=> 5,10-Methylenetetrahydrofolate + Ammonia + CO2 + NADH + H+ (R01221, EC 1.4.1.27). Catalysed by glycine cleavage system P protein (glycine dehydrogenase): CGB_C1580W; dihydrolipoyl dehydrogenase: CGB_I0650W; glycine cleavage system T protein (aminomethyltransferase): CGB_C6460C; glycine cleavage system H protein: CGB_N0380W.

## Riboflavin biosynthesis, plants and bacteria, GTP => riboflavin/FMN/FAD (module M00125, partly present)
1) GTP <=> 2,5-Diamino-6-(5-phospho-D-ribosylamino)pyrimidin-4(3H)-one. GTP + 4 H2O <=> Formate + 2,5-Diamino-6-(5-phospho-D-ribosylamino)pyrimidin-4(3H)-one + 2 Orthophosphate (R00425, EC 3.5.4.25). Catalysed by GTP cyclohydrolase II: CGB_A6090C.
2) 2,5-Diamino-6-(5-phospho-D-ribosylamino)pyrimidin-4(3H)-one <=> 5-Amino-6-(5'-phosphoribosylamino)uracil. Reaction R03459. No gene is listed for this step.
3) 5-Amino-6-(5'-phosphoribosylamino)uracil <=> 5-Amino-6-(5'-phospho-D-ribitylamino)uracil. Reaction R03458. No gene is listed for this step.
4) 5-Amino-6-(5'-phospho-D-ribitylamino)uracil <=> 5-Amino-6-(1-D-ribitylamino)uracil. Reaction R07280. No gene is listed for this step.
5) New starting compound: D-Ribulose 5-phosphate <=> L-3,4-Dihydroxybutan-2-one 4-phosphate. D-Ribulose 5-phosphate <=> L-3,4-Dihydroxybutan-2-one 4-phosphate + Formate (R07281, EC 4.1.99.12). Catalysed by 3,4-dihydroxy 2-butanone 4-phosphate synthase: CGB_E0510C.
6) 5-Amino-6-(1-D-ribitylamino)uracil + L-3,4-Dihydroxybutan-2-one 4-phosphate <=> 6,7-Dimethyl-8-(D-ribityl)lumazine. 5-Amino-6-(1-D-ribitylamino)uracil + L-3,4-Dihydroxybutan-2-one 4-phosphate <=> 6,7-Dimethyl-8-(D-ribityl)lumazine + 2 H2O + Orthophosphate (R04457, EC 2.5.1.78). Catalysed by 6,7-dimethyl-8-ribityllumazine synthase: CGB_F3160C.
7) 6,7-Dimethyl-8-(D-ribityl)lumazine <=> Riboflavin. 2 6,7-Dimethyl-8-(D-ribityl)lumazine <=> Riboflavin + 5-Amino-6-(1-D-ribitylamino)uracil (R00066, EC 2.5.1.9). Catalysed by riboflavin synthase: CGB_C8700W.
8) Riboflavin <=> FMN. ATP + Riboflavin <=> ADP + FMN (R00549, EC 2.7.1.26). Catalysed by riboflavin kinase: CGB_C8420C.
9) FMN <=> FAD. ATP + FMN <=> Diphosphate + FAD (R00161, EC 2.7.7.2). Catalysed by FAD synthetase: CGB_J1080C.

## C5 isoprenoid biosynthesis, mevalonate pathway (module M00095, partly present)
1) Acetyl-CoA <=> Acetoacetyl-CoA. 2 Acetyl-CoA <=> CoA + Acetoacetyl-CoA (R00238, EC 2.3.1.16, 2.3.1.9). Catalysed by acetyl-CoA C-acetyltransferase: CGB_C7600W; acetyl-CoA acyltransferase 2: CGB_A5350W; acetyl-CoA acyltransferase 1: CGB_A4830C, CGB_D0580W.
2) Acetoacetyl-CoA + Acetyl-CoA <=> (S)-3-Hydroxy-3-methylglutaryl-CoA. (S)-3-Hydroxy-3-methylglutaryl-CoA + CoA <=> Acetyl-CoA + H2O + Acetoacetyl-CoA (R01978, EC 2.3.3.10). Catalysed by hydroxymethylglutaryl-CoA synthase: CGB_C7400W, CGB_G3140C.
3) (S)-3-Hydroxy-3-methylglutaryl-CoA <=> (R)-Mevalonate. (R)-Mevalonate + CoA + 2 NADP+ <=> (S)-3-Hydroxy-3-methylglutaryl-CoA + 2 NADPH + 2 H+ (R02082, EC 1.1.1.34). Catalysed by hydroxymethylglutaryl-CoA reductase (NADPH): CGB_F0040W.
4) (R)-Mevalonate <=> (R)-5-Phosphomevalonate. Reaction R02245. No gene is listed for this step.
5) (R)-5-Phosphomevalonate <=> (R)-5-Diphosphomevalonate. ATP + (R)-5-Phosphomevalonate <=> ADP + (R)-5-Diphosphomevalonate (R03245, EC 2.7.4.2). Catalysed by phosphomevalonate kinase: CGB_M0070W.
6) (R)-5-Diphosphomevalonate <=> Isopentenyl diphosphate. ATP + (R)-5-Diphosphomevalonate <=> ADP + Orthophosphate + Isopentenyl diphosphate + CO2 (R01121, EC 4.1.1.33). Catalysed by diphosphomevalonate decarboxylase: CGB_D2120W.
7) Isopentenyl diphosphate <=> Dimethylallyl diphosphate (R01123, EC 5.3.3.2). Catalysed by isopentenyl-diphosphate Delta-isomerase: CGB_B2860C.

## Siroheme biosynthesis, glutamyl-tRNA => siroheme (module M00846, partly present)
1) L-Glutamyl-tRNA(Glu) <=> (S)-4-Amino-5-oxopentanoate. Reaction R04109. No gene is listed for this step.
2) (S)-4-Amino-5-oxopentanoate <=> 5-Aminolevulinate. Reaction R02272. No gene is listed for this step.
3) 5-Aminolevulinate <=> Porphobilinogen. Reaction R00036 (CGB_B4190W), as in step 2 of module M00868.
4) Porphobilinogen <=> Hydroxymethylbilane. Reaction R00084 (phorphobilinogen deaminase), as in step 3 of module M00868.
5) Hydroxymethylbilane <=> Uroporphyrinogen III. Reaction R03165 (CGB_K1330C), as in step 4 of module M00868.
6) Uroporphyrinogen III <=> Precorrin 2. 2 S-Adenosyl-L-methionine + Uroporphyrinogen III <=> 2 S-Adenosyl-L-homocysteine + Precorrin 2 (R03194, EC 2.1.1.107). Catalysed by uroporphyrin-III C-methyltransferase: CGB_D0090W.
7) Precorrin 2 <=> Sirohydrochlorin. Precorrin 2 + NAD+ <=> Sirohydrochlorin + NADH + H+ (R03947, EC 1.3.1.76). Catalysed by precorrin-2 dehydrogenase / sirohydrochlorin ferrochelatase: CGB_F5530C.
8) Sirohydrochlorin <=> Siroheme. Siroheme + 2 H+ <=> Fe2+ + Sirohydrochlorin (R02864, EC 4.99.1.4). Catalysed by precorrin-2 dehydrogenase / sirohydrochlorin ferrochelatase: CGB_F5530C.

## Ornithine-ammonia cycle (module M00978, partly present)
1) Ammonia <=> L-Glutamine. ATP + L-Glutamate + Ammonia <=> ADP + Orthophosphate + L-Glutamine (R00253, EC 6.3.1.2). Catalysed by glutamine synthetase: CGB_A4510W, CGB_A7680C.
2) L-Glutamine <=> Carbamoyl phosphate. 2 ATP + L-Glutamine + HCO3- + H2O <=> 2 ADP + Orthophosphate + L-Glutamate + Carbamoyl phosphate (R00575, EC 6.3.5.5). Catalysed by carbamoyl-phosphate synthase large subunit: CGB_M1380W; carbamoyl-phosphate synthase small subunit: CGB_D3280C; carbamoyl-phosphate synthase / aspartate carbamoyltransferase: CGB_A6470C.
3) Carbamoyl phosphate <=> L-Citrulline. Carbamoyl phosphate + L-Ornithine <=> Orthophosphate + L-Citrulline (R01398, EC 2.1.3.3). Catalysed by ornithine carbamoyltransferase: CGB_C6410C.
4) L-Citrulline <=> N-(L-Arginino)succinate. ATP + L-Citrulline + L-Aspartate <=> AMP + Diphosphate + N-(L-Arginino)succinate (R01954, EC 6.3.4.5). Catalysed by argininosuccinate synthase: CGB_J1580C.
5) N-(L-Arginino)succinate <=> L-Arginine. N-(L-Arginino)succinate <=> Fumarate + L-Arginine (R01086, EC 4.3.2.1). Catalysed by argininosuccinate lyase: CGB_C6530W.
6) L-Arginine <=> CO2 + Ammonia. Reaction R13308. No gene is listed for this step.

## Pantothenate biosynthesis, valine/L-aspartate => pantothenate (module M00119, partly present)
1) L-Valine <=> 3-Methyl-2-oxobutanoic acid. Reaction R01214 (CGB_L3730W, CGB_N1380W), as in step 5 of module M00019.
2) 3-Methyl-2-oxobutanoic acid <=> 2-Dehydropantoate. Reaction R01226. No gene is listed for this step.
3) 2-Dehydropantoate <=> (R)-Pantoate. (R)-Pantoate + NADP+ <=> 2-Dehydropantoate + NADPH + H+ (R02472, EC 1.1.1.169). Catalysed by 2-dehydropantoate 2-reductase: CGB_F3460C, CGB_L1270C.
4) New starting compound: L-Aspartate <=> beta-Alanine. L-Aspartate <=> beta-Alanine + CO2 (R00489, EC 4.1.1.15). Catalysed by glutamate decarboxylase: CGB_J0580C.
5) (R)-Pantoate + beta-Alanine <=> Pantothenate. ATP + (R)-Pantoate + beta-Alanine <=> AMP + Diphosphate + Pantothenate (R02473, EC 6.3.2.1). Catalysed by pantoate--beta-alanine ligase: CGB_I1230W.

## Phenylalanine biosynthesis, chorismate => phenylpyruvate => phenylalanine (module M00024, partly present)
1) Chorismate <=> Prephenate (R01715, EC 5.4.99.5). Catalysed by chorismate mutase: CGB_M0600C.
2) Prephenate <=> Phenylpyruvate. Reaction R01373. No gene is listed for this step.
